One subsystem of Path2Models BMID000000141330, a genome-scale metabolic model of Aromatoleum aromaticum (strain EbN1): 48 reactions and 61 genes.
The model assigns no subsystems; reactions are grouped by the KEGG pathway of their KEGG reaction, so a group may be only a fragment of its pathway. Arrows are two-way because the pipeline did not curate directions.

reaction | equation | compartment | EC | gene rule | PMID
2-(Nomega-L-arginino)succinate arginine-lyase (fumarate-forming) | L-argininium(1+) + fumarate(2-) <-> (N(omega)-L-arginino)succinate(1-) | intracellular | 4.3.2.1 | ebA1170 or MetaCyc_GJTA_629_MONOMER | -
L-Citrulline:L-aspartate ligase (AMP-forming) | H(+) + diphosphate(3-) + AMP + (N(omega)-L-arginino)succinate(1-) <-> L-citrulline zwitterion + ATP + L-aspartate(1-) | intracellular | 6.3.4.5 | ebA5097 or MetaCyc_GJTA_2933_MONOMER | -
Carbamoyl-phosphate:L-ornithine carbamoyltransferase | H(+) + L-citrulline zwitterion + phosphate <-> L-ornithinium(1+) + carbamoyl phosphate(2-) | intracellular | 2.1.3.3 | MetaCyc_GJTA_2932_MONOMER | -
N2-Acetyl-L-ornithine:L-glutamate N-acetyltransferase | L-ornithinium(1+) + N-acetyl-L-glutamate(2-) <-> N(2)-acetyl-L-ornithine zwitterion + L-glutamate | intracellular | 2.3.1.35 | ebA1431 or MetaCyc_GJTA_801_MONOMER | -
N2-Acetyl-L-ornithine:2-oxoglutarate aminotransferase | 2-oxoglutarate + N(2)-acetyl-L-ornithine zwitterion <-> 2-acetamido-5-oxopentanoate + L-glutamate | intracellular | 2.6.1.11 | ebA5095 or MetaCyc_GJTA_2931_MONOMER | -
N-acetyl-L-glutamate-5-semialdehyde:NADP+ 5-oxidoreductase (phosphrylating) | H(+) + N-acetyl-L-gamma-glutamyl phosphate(3-) + NADPH <-> 2-acetamido-5-oxopentanoate + NADP(+) + phosphate | intracellular | 1.2.1.38 | ebA935 or MetaCyc_GJTA_513_MONOMER | -
L-Glutamate:NADP+ oxidoreductase (deaminating) | H2O + NADP(+) + L-glutamate <-> H(+) + NH4(+) + 2-oxoglutarate + NADPH | intracellular | 1.4.1.13, 1.4.1.2, 1.4.1.3, 1.4.1.4 | ebA5425 or ebA2251 or ebA2252 or ebA3619 or MetaCyc_GJTA_1260_MONOMER or MetaCyc_GJTA_3122_MONOMER | -
L-glutamate:NAD+ oxidoreductase (deaminating) | H2O + NAD(+) + L-glutamate <-> H(+) + NADH(2-) + NH4(+) + 2-oxoglutarate | intracellular | 1.4.1.2, 1.4.1.3, 1.4.1.4 | ebA3619 or ebA5425 or ebA2251 or ebA2252 or MetaCyc_GJTA_2063_MONOMER | -
L-Ornithine:2-oxo-acid aminotransferase | L-ornithinium(1+) + 2-oxoglutarate <-> L-glutamic 5-semialdehyde zwitterion + L-glutamate | intracellular | 2.6.1.13 | ebA3609 | -
L-Glutamate 5-semialdehyde:NAD+ oxidoreductase | H2O + L-glutamic 5-semialdehyde zwitterion + NAD(+) <-> 2 H(+) + NADH(2-) + L-glutamate | intracellular | 1.5.1.12 | ebA551 | -
L-Glutamate:ammonia ligase (ADP-forming) | H(+) + L-glutamine zwitterion + ADP + phosphate <-> NH4(+) + ATP + L-glutamate | intracellular | 6.3.1.2 | ebA4121 or MetaCyc_GJTA_2358_MONOMER | -
(S)-1-pyrroline-5-carboxylate:NAD+ oxidoreductase | 2 H2O + (S)-1-pyrroline-5-carboxylate + NAD(+) <-> H(+) + NADH(2-) + L-glutamate | intracellular | 1.5.1.-, 1.5.1.12 | ebA551 | -
(S)-1-pyrroline-5-carboxylate:NADP+ oxidoreductase | 2 H2O + (S)-1-pyrroline-5-carboxylate + NADP(+) <-> H(+) + NADPH + L-glutamate | intracellular | 1.5.1.12 | ebA551 or MetaCyc_GJTA_285_MONOMER | -
acetyl-CoA:L-glutamate N-acetyltransferase | H(+) + CoA + N-acetyl-L-glutamate(2-) <-> acetyl-CoA(4-) + L-glutamate | intracellular | 2.1.4.1, 2.3.1.1 | ebA1090 or ebA1431 or MetaCyc_GJTA_587_MONOMER or MetaCyc_GJTA_801_MONOMER | -
ATP:L-glutamate 5-phosphotransferase | ATP + L-glutamate <-> L-gamma-glutamyl phosphate(2-) + ADP | intracellular | 2.7.2.11 | ebA844 or MetaCyc_GJTA_452_MONOMER | -
L-glutamate-5-semialdehyde:NADP+ 5-oxidoreductase (phosphorylating) | H(+) + L-gamma-glutamyl phosphate(2-) + NADPH <-> L-glutamic 5-semialdehyde zwitterion + NADP(+) + phosphate | intracellular | 1.2.1.41 | ebA4380 or MetaCyc_GJTA_2510_MONOMER | -
R03314 | H(+) + H2O + (S)-1-pyrroline-5-carboxylate <-> L-glutamic 5-semialdehyde zwitterion | intracellular | - | - | -
L-Proline:NADP+ 5-oxidoreductase | 2 H(+) + (S)-1-pyrroline-5-carboxylate + NADPH <-> L-proline + NADP(+) | intracellular | 1.5.1.2 | ebA1766 or ebA551 or MetaCyc_GJTA_975_MONOMER | -
trans-4-Hydroxy-L-proline:NADP+ 5-oxidoreductase | H(+) + H(+) + NADPH + 1-pyrroline-3-hydroxy-5-carboxylate <-> NADP(+) + trans-4-hydroxy-L-proline zwitterion | intracellular | 1.5.1.12, 1.5.1.2 | ebA1766 | -
trans-4-Hydroxy-L-proline:NAD+ 5-oxidoreductase | H(+) + H(+) + NADH(2-) + 1-pyrroline-3-hydroxy-5-carboxylate <-> NAD(+) + trans-4-hydroxy-L-proline zwitterion | intracellular | 1.5.1.12, 1.5.1.2 | ebA1766 | -
trans-4-Hydroxy-L-proline:(acceptor) oxidoreductase | H(+) + FADH2 + 1-pyrroline-3-hydroxy-5-carboxylate <-> trans-4-hydroxy-L-proline zwitterion + FAD | intracellular | 1.5.-.-, 1.5.1.12, 1.5.99.8 | ebA1766 | -
L-Proline:NAD+ 5-oxidoreductase | H(+) + H(+) + NADH(2-) + (S)-1-pyrroline-5-carboxylate <-> L-proline + NAD(+) | intracellular | 1.5.1.2, 1.5.99.8 | ebA1766 or ebA551 | -
L-1-Pyrroline-3-hydroxy-5-carboxylate:NAD+ oxidoreductase | 2 H2O + NAD(+) + 1-pyrroline-3-hydroxy-5-carboxylate <-> H(+) + NADH(2-) + 4-hydroxy-L-glutamate(1-) | intracellular | 1.5.1.-, 1.5.1.12 | ebA551 or MetaCyc_GJTA_285_MONOMER | -
L-1-Pyrroline-3-hydroxy-5-carboxylate:NADP+ oxidoreductase | 2 H2O + NADP(+) + 1-pyrroline-3-hydroxy-5-carboxylate <-> H(+) + 4-hydroxy-L-glutamate(1-) + NADPH | intracellular | 1.5.1.12 | ebA551 | -
L-erythro-4-Hydroxyglutamate:NAD+ oxidoreductase | H2O + L-4-hydroxyglutamate semialdehyde + NAD(+) <-> 2 H(+) + NADH(2-) + 4-hydroxy-L-glutamate(1-) | intracellular | 1.5.1.12, 1.5.99.8 | ebA551 | -
D-Aspartate:2-oxoglutarate aminotransferase | 4-hydroxy-L-glutamate(1-) + oxaloacetate <-> D-4-hydroxy-2-oxoglutarate + D-aspartate(1-) | intracellular | 2.6.1.21 | ebA3046 | -
L-erythro-4-hydroxyglutamate:2-oxoglutarate aminotransferase | 2-oxoglutarate + 4-hydroxy-L-glutamate(1-) <-> L-glutamate + D-4-hydroxy-2-oxoglutarate | intracellular | 2.6.1.1, 2.6.1.23 | ebA3046 | -
L-Glutamine amidohydrolase | H2O + L-glutamine zwitterion <-> NH4(+) + L-glutamate | intracellular | 1.4.1.13, 1.4.7.1, 3.5.1.2, 3.5.1.38, 4.3.3.6, 6.3.5.4, 6.3.5.5 | ebA4121 or MetaCyc_GJTA_1260_MONOMER or MetaCyc_GJTA_1261_MONOMER or MetaCyc_GJTA_2437_MONOMER or MetaCyc_GJTA_2439_MONOMER or MetaCyc_GJTA_2450_MONOMER or MetaCyc_GJTA_2763_MONOMER or MetaCyc_GJTA_2764_MONOMER or MetaCyc_GJTA_3033_MONOMER | -
N-succinyl-L-glutamate amidohydrolase | succinate(2-) + L-glutamate <-> N-(3-carboxylatopropanoyl)-L-glutamate(3-) + H2O | intracellular | 3.5.1.96 | - | -
N-succinyl-L-glutamate 5-semialdehyde:NAD+ oxidoreductase | 2 H(+) + NADH(2-) + N-(3-carboxylatopropanoyl)-L-glutamate(3-) <-> N-succinyl-L-glutamic 5-semialdehyde(2-) + H2O + NAD(+) | intracellular | 1.2.1.71 | MetaCyc_GJTA_1574_MONOMER or MetaCyc_GJTA_2858_MONOMER or MetaCyc_GJTA_3588_MONOMER | -
4-aminobutanal:NAD+ 1-oxidoreductase | H2O + 4-ammoniobutanal + NAD(+) <-> 2 H(+) + NADH(2-) + 4-aminobutanoate | intracellular | 1.2.1.-, 1.2.1.19, 1.2.1.3 | ebA2242 or ebA3161 or ebA4625 or ebA6190 | -
4-Aminobutyraldehyde:NAD+ oxidoreductase | H2O + 4-ammoniobutanal + NADP(+) <-> 2 H(+) + 4-aminobutanoate + NADPH | intracellular | 1.2.1.3 | ebA2242 or ebA3161 or ebA4625 or ebA6190 | -
N4-Acetylaminobutanal:NAD+ oxidoreductase | 2 H(+) + NADH(2-) + 4-acetamidobutanoate <-> 4-acetamidobutanal + H2O + NAD(+) | intracellular | 1.2.1.3 | ebA2242 or ebA3161 or ebA4625 or ebA6190 or MetaCyc_GJTA_1574_MONOMER or MetaCyc_GJTA_2858_MONOMER or MetaCyc_GJTA_3588_MONOMER or MetaCyc_GJTA_1255_MONOMER or MetaCyc_GJTA_2653_MONOMER | -
N2-succinyl-L-ornithine:2-oxoglutarate 5-aminotransferase | N(2)-succinyl-L-ornithinate(1-) + 2-oxoglutarate <-> N-succinyl-L-glutamic 5-semialdehyde(2-) + L-glutamate | intracellular | 2.6.1.81 | MetaCyc_GJTA_2931_MONOMER | -
L-ornithine ammonia-lyase (cyclizing; L-proline-forming) | L-ornithinium(1+) <-> L-proline + NH4(+) | intracellular | 4.3.1.12 | ebA4164 or MetaCyc_GJTA_2382_MONOMER | -
ATP:carbamate phosphotransferase | 2 H(+) + carbamoyl phosphate(2-) + ADP <-> CO(2) + NH4(+) + ATP | intracellular | 2.7.2.2 | - | -
L-arginine carboxy-lyase (agmatine-forming) | H(+) + L-argininium(1+) <-> CO(2) + agmatinium(2+) | intracellular | 4.1.1.19 | ebA4413 or MetaCyc_GJTA_2456_MONOMER | -
N2-succinyl-L-arginine iminohydrolase (decarboxylating) | 2 H(+) + N(2)-(3-carboxylatopropionyl)-L-arginine(1-) + 2 H2O <-> N(2)-succinyl-L-ornithinate(1-) + CO(2) + 2 NH4(+) | intracellular | 2.6.1.69, 3.5.3.23 | - | -
L-Arginine:oxygen 2-oxidoreductase (decarboxylating) | dioxygen + L-argininium(1+) <-> CO(2) + H2O + 4-guanidiniumylbutanamide(1+) | intracellular | 1.13.12.1 | MetaCyc_GJTA_2456_MONOMER | -
L-ornithine carboxy-lyase (putrescine-forming) | H(+) + L-ornithinium(1+) <-> putrescine + CO(2) | intracellular | 4.1.1.17 | MetaCyc_GJTA_2456_MONOMER | -
S-adenosyl-L-methionine carboxy-lyase [(5-deoxy-5-adenosyl)(3-aminopropyl)methylsulfonium-forming] | H(+) + S-adenosyl-L-methionine <-> CO(2) + S-adenosylmethioninaminium | intracellular | 4.1.1.50 | MetaCyc_GJTA_1212_MONOMER | -
S-adenosylmethioninamine:putrescine 3-aminopropyltransferase | H(+) + spermidine(3+) + 5'-S-methyl-5'-thioadenosine <-> putrescine + S-adenosylmethioninaminium | intracellular | 2.5.1.16 | ebA2152 or ebA4197 or MetaCyc_GJTA_1212_MONOMER | -
S-adenosylmethioninamine:spermidine 3-aminopropyltransferase | H(+) + 5'-S-methyl-5'-thioadenosine + spermine(4+) <-> spermidine(3+) + S-adenosylmethioninaminium | intracellular | 2.5.1.16, 2.5.1.22 | ebA2152 or ebA4197 | -
L-proline:(acceptor) oxidoreductase | H(+) + AH2 + (S)-1-pyrroline-5-carboxylate <-> L-proline + an oxidized electron acceptor | intracellular | 1.5.99.8 | ebA551 or ebA1766 | -
N2-Acetyl-L-ornithine amidohydrolase | H2O + N(2)-acetyl-L-ornithine zwitterion <-> L-ornithinium(1+) + acetate | intracellular | 3.5.1.14, 3.5.1.16 | ebA1431 or MetaCyc_GJTA_2173_MONOMER | -
L-Arginine amidinohydrolase | H2O + L-argininium(1+) <-> L-ornithinium(1+) + urea | intracellular | 3.5.3.1 | MetaCyc_GJTA_2058_MONOMER | -
ATP:N-acetyl-L-glutamate 5-phosphotransferase | ATP + N-acetyl-L-glutamate(2-) <-> N-acetyl-L-gamma-glutamyl phosphate(3-) + ADP | intracellular | 2.7.2.8 | ebA4330 or MetaCyc_GJTA_2478_MONOMER | -
N-Methylimidazolidine-2,4-dione amidohydrolase (ATP-hydrolysing) | 2 H(+) + N-carbamoylsarcosinate + ADP + phosphate <-> N-methylhydantoin + 2 H2O + ATP | intracellular | 3.5.2.14 | ebA2051 or ebA2053 | -

Subsystem: Arginine and proline metabolism